Organism: Rattus norvegicus
Category: Metabolic
Propagated by homology from PW026106

## Description
A triglyceride (TG, triacylglycerol, TAG, or triacylglyceride) is an ester derived from glycerol and three fatty acids. Triglycerides are the main constituents of body fat in humans and other animals, as well as vegetable fat. They are also present in the blood to enable the bidirectional transference of adipose fat and blood glucose from the liver, and are a major component of human skin oils. (Wikipedia) De novo biosynthesis of triglycerides is also known as the phosphatidic acid pathway, and it is mainly associated with the liver and adipose tissue. All membrane-localized enzymes are coloured dark green in the image. First, dihydroxyacetone phosphate (or glycerone phosphate) from glycolysis is used by the cytosolic enzyme glycerol-3-phosphate dehydrogenase [NAD(+)] to synthesize sn-glycerol 3-phosphate. Second, the mitochondrial outer membrane enzyme glycerol-3-phosphate acyltransferase esterifies an acyl-group to the sn-1 position of sn-glycerol 3-phosphate to form 1-acyl-sn-glycerol 3-phosphate (lysophosphatidic acid or LPA). The next three steps are localized to the endoplasmic reticulum membrane. The enzyme 1-acyl-sn-glycerol-3-phosphate acyltransferase converts LPA into phosphatidic acid (1,2-diacyl-sn-glycerol 3-phosphate) by esterifying an acyl-group to the sn-2 position of the glycerol backbone. Next, magnesium-dependent phosphatidate phosphatase catalyzes the conversion of phosphatidic acid into diacylglycerol. Last, the enzyme diacylglycerol O-acyltransferase synthesizes triacylglycerol from diacylglycerol and a fatty acyl-CoA.

## Reactions among these elements
1. Dihydroxyacetone phosphate + NADH => Glycerol 3-phosphate + NAD; catalysed by Glycerol-3-phosphate dehydrogenase [NAD(+)], cytoplasmic
2. Adrenoyl-CoA + Glycerol 3-phosphate => Coenzyme A + LysoPA(22:4(7Z,10Z,13Z,16Z)/0:0); catalysed by Glycerol-3-phosphate acyltransferase (Gpat2)
3. LysoPA(22:4(7Z,10Z,13Z,16Z)/0:0) + Pentadecanoyl-CoA => Coenzyme A + PA(22:4(7Z,10Z,13Z,16Z)/15:0); catalysed by 1-Acyl-sn-glycerol-3-phosphate acyltransferase
4. PA(22:4(7Z,10Z,13Z,16Z)/15:0) + Water => DG(22:4(7Z,10Z,13Z,16Z)/15:0/0:0) + Phosphate; catalysed by Phosphatidate phosphatase
5. DG(22:4(7Z,10Z,13Z,16Z)/15:0/0:0) + Eicosatetraenoyl-CoA => TG(22:4(7Z,10Z,13Z,16Z)/15:0/20:4(8Z,11Z,14Z,17Z)) + Coenzyme A; catalysed by Diacylglycerol O-acyltransferase

## Proteins
Glycerol-3-phosphate dehydrogenase [NAD(+)], cytoplasmic (Gpd1, Q5I0F4)

## Metabolites
Adrenoyl-CoA; Coenzyme A; DG(22:4(7Z,10Z,13Z,16Z)/15:0/0:0); Dihydroxyacetone phosphate; Eicosatetraenoyl-CoA; Glycerol 3-phosphate; Hydrogen Ion; LysoPA(22:4(7Z,10Z,13Z,16Z)/0:0); NAD; NADH; PA(22:4(7Z,10Z,13Z,16Z)/15:0); Pentadecanoyl-CoA; Phosphate; TG(22:4(7Z,10Z,13Z,16Z)/15:0/20:4(8Z,11Z,14Z,17Z)); Water

Pathway: De Novo Triacylglycerol Biosynthesis TG(22:4(7Z,10Z,13Z,16Z)/15:0/20:4(8Z,11Z,14Z,17Z)) (PW175432)